One subsystem of Hyphomicrobium-nitrativorans (paromita98/RECONSTRUCTION-OF-GENOME-SCALE-METABOLIC-MODEL), a genome-scale metabolic model of Hyphomicrobium nitrativorans: 4 reactions.

- Glyoxalate + NADP + CoA <=> NADPH + Oxalyl-CoA in the cytosol. Glyoxylate:NADP+ oxidoreductase (CoA-oxalylating) (EC 1.2.1.17), no gene assigned. KEGG R00468; MetaNetX MNXR106544.
- H+ + Oxalate + Succinyl-CoA <=> Succinate + Oxalyl-CoA in the cytosol. Succinyl-CoA:oxalate CoA-transferase (EC 2.8.3.2), no gene assigned. KEGG R01559; MetaNetX MNXR107052.
- H+ + Oxalyl-CoA => CO2 + Formyl-CoA in the cytosol. oxalyl-CoA carboxy-lyase (formyl-CoA-forming) (EC 4.1.1.8), no gene assigned. KEGG R01908; MetaNetX MNXR102239.
- H2O + Formyl-CoA => 2 H+ + CoA + Formate in the cytosol. Formyl-CoA hydrolase (EC 3.1.2.10), no gene assigned. KEGG R00521; MetaNetX MNXR99473.

Subsystem: oxalate degradation III